# Microbial metabolism in diverse environments - Paraburkholderia hospita (part 4 of 4)
KEGG pathway phs01120
Organism: Paraburkholderia hospita (Prokaryotes > Bacteria > Betaproteobacteria > Paraburkholderia)
Genes are placed on KEGG's reference pathway by orthology. The organism may not use every step.

## Further reactions
- 2,4,5-Trichlorophenol <=> 2,5-Dichloro-p-benzoquinone. 2,4,5-Trichlorophenol + FADH2 + Oxygen <=> 2,5-Dichloro-p-benzoquinone + FAD + H2O + Cl- (R05447, EC 1.14.14.-). Catalysed by flavin reductase: C2L64_40515.
- 2,4-Dichlorophenoxyacetate <=> 2,4-Dichlorophenol. 2,4-Dichlorophenoxyacetate + 2-Oxoglutarate + Oxygen <=> 2,4-Dichlorophenol + Glyoxylate + Succinate + CO2 (R05419, EC 1.14.11.-). Catalysed by 2,4-dichlorophenoxyacetate dioxygenase: C2L64_52590.
- 2,4-Dichlorophenol <=> 3,5-Dichlorocatechol. 2,4-Dichlorophenol + Oxygen + NADPH + H+ <=> 3,5-Dichlorocatechol + NADP+ + H2O (R03997, EC 1.14.13.20). Catalysed by 2,4-dichlorophenol 6-monooxygenase: C2L64_52635.
- 3,5-Dichlorocatechol <=> 2,4-Dichloro-cis,cis-muconate. 3,5-Dichlorocatechol + Oxygen <=> 2,4-Dichloro-cis,cis-muconate (R05407, EC 1.13.11.-). Catalysed by chlorocatechol 1,2-dioxygenase: C2L64_52615.
- Fluorene <=> Fluoren-9-ol. Fluorene + Oxygen + NADH + H+ <=> Fluoren-9-ol + NAD+ + H2O (R05422, EC 1.14.12.12, 1.14.12.-). Catalysed by naphthalene 1,2-dioxygenase ferredoxin component: C2L64_35430.
- Fluorene <=> (+)-(3S,4R)-cis-3,4-Dihydroxy-3,4-dihydrofluorene. Fluorene + Oxygen + NADH + H+ <=> (+)-(3S,4R)-cis-3,4-Dihydroxy-3,4-dihydrofluorene + NAD+ (R05423, EC 1.14.12.12). Catalysed by naphthalene 1,2-dioxygenase ferredoxin component: C2L64_35430.
- Ethylbenzene <=> Styrene. Ethylbenzene <=> Styrene + 2 H+ (R05424, EC 1.14.12.12). Catalysed by naphthalene 1,2-dioxygenase ferredoxin component: C2L64_35430.
- Phenylacetaldehyde <=> Phenylacetic acid. Phenylacetaldehyde + NAD+ + H2O <=> Phenylacetic acid + NADH + H+ (R02536, EC 1.2.1.39). Catalysed by phenylacetaldehyde dehydrogenase: C2L64_30160, C2L64_30740, C2L64_33705, C2L64_49160, C2L64_49740.
- Ethylbenzene <=> (S)-1-Phenylethanol. Ethylbenzene + Oxygen + NADH + H+ <=> (S)-1-Phenylethanol + NAD+ + H2O (R05425, EC 1.14.12.12). Catalysed by naphthalene 1,2-dioxygenase ferredoxin component: C2L64_35430.
- Acetophenone <=> 2-Hydroxyacetophenone. 2 Acetophenone + Oxygen <=> 2 2-Hydroxyacetophenone (R05427, EC 1.14.12.12). Catalysed by naphthalene 1,2-dioxygenase ferredoxin component: C2L64_35430.
- Benzoylacetyl-CoA <=> Benzoyl-CoA. Benzoylacetyl-CoA + CoA <=> Benzoyl-CoA + Acetyl-CoA (R05506, EC 2.3.1.16). Catalysed by acetyl-CoA acyltransferase: C2L64_02170.
- (S)-1-Phenylethanol <=> Acetophenone. (S)-1-Phenylethanol + Oxygen + NADH + H+ <=> Acetophenone + NAD+ + 2 H2O (R05426, EC 1.14.12.12). Catalysed by naphthalene 1,2-dioxygenase ferredoxin component: C2L64_35430.
- 3-(3-Hydroxyphenyl)propanoic acid <=> 3-(2,3-Dihydroxyphenyl)propanoate. 3-(3-Hydroxyphenyl)propanoic acid + Oxygen + NADH + H+ <=> 3-(2,3-Dihydroxyphenyl)propanoate + H2O + NAD+ (R06786, EC 1.14.13.127). Catalysed by 3-(3-hydroxy-phenyl)propionate hydroxylase: C2L64_18960, C2L64_32935.
- Phenylpropanoate <=> cis-3-(Carboxy-ethyl)-3,5-cyclo-hexadiene-1,2-diol. Phenylpropanoate + Oxygen + NADH + H+ <=> cis-3-(Carboxy-ethyl)-3,5-cyclo-hexadiene-1,2-diol + NAD+ (R06782, EC 1.14.12.19). Catalysed by 3-phenylpropionate/trans-cinnamate dioxygenase ferredoxin reductase component: C2L64_29310, C2L64_30110, C2L64_30145, C2L64_31395, C2L64_32580, C2L64_35410; 3-phenylpropionate/trans-cinnamate dioxygenase ferredoxin component: C2L64_24185, C2L64_31390, C2L64_32640, C2L64_41145, C2L64_51040.
- 2,4,6-Trichlorophenol <=> 2,6-Dichloro-p-benzoquinone. 2,4,6-Trichlorophenol + FADH2 + Oxygen <=> 2,6-Dichloro-p-benzoquinone + FAD + H2O + Cl- (R05449, EC 1.14.14.173). Catalysed by flavin reductase: C2L64_40515; 3,5,6-trichloropyridin-2-ol/2,4,6-trichlorophenol monooxygenase: C2L64_40520.
- 4-Chlorophenoxyacetate <=> 4-Chlorophenol. 4-Chlorophenoxyacetate + 2-Oxoglutarate + Oxygen <=> 4-Chlorophenol + Glyoxylate + Succinate + CO2 (R05493, EC 1.14.11.-). Catalysed by 2,4-dichlorophenoxyacetate dioxygenase: C2L64_52590.
- 4-Chlorophenol <=> 4-Chlorocatechol. 4-Chlorophenol + Oxygen + NADPH + H+ <=> 4-Chlorocatechol + NADP+ + H2O (R05441, EC 1.14.13.20). Catalysed by 2,4-dichlorophenol 6-monooxygenase: C2L64_52635.
- 4-Chlorocatechol <=> 3-Chloro-cis,cis-muconate. 4-Chlorocatechol + Oxygen <=> 3-Chloro-cis,cis-muconate (R04258, EC 1.13.11.1). Catalysed by catechol 1,2-dioxygenase: catA.
- Lactoyl-CoA <=> (S)-Lactate. Lactoyl-CoA + Acetate <=> (S)-Lactate + Acetyl-CoA (R05508, EC 2.8.3.1). Catalysed by propionate CoA-transferase: C2L64_32430, C2L64_35310, C2L64_42380, C2L64_51600.
- cis-2-Chloro-4-carboxymethylenebut-2-en-1,4-olide <=> 2-Chloromaleylacetate. cis-2-Chloro-4-carboxymethylenebut-2-en-1,4-olide + H2O <=> 2-Chloromaleylacetate (R05511, EC 3.1.1.45). Catalysed by carboxymethylenebutenolidase: C2L64_00580, C2L64_18725, C2L64_18900, C2L64_31620, C2L64_35490, C2L64_52625.
- 3-Chlorocatechol <=> 2-Chloro-cis,cis-muconate. 3-Chlorocatechol + Oxygen <=> 2-Chloro-cis,cis-muconate (R06839, EC 1.13.11.-). Catalysed by chlorocatechol 1,2-dioxygenase: C2L64_52615.
- trans-4-Carboxymethylenebut-2-en-4-olide <=> 2-Maleylacetate. trans-4-Carboxymethylenebut-2-en-4-olide + H2O <=> 2-Maleylacetate (R06838, EC 3.1.1.45). Catalysed by carboxymethylenebutenolidase: C2L64_00580, C2L64_18725, C2L64_18900, C2L64_31620, C2L64_35490, C2L64_52625.
- 1-Carboxybiuret <=> Urea-1,3-dicarboxylate. 1-Carboxybiuret + H2O <=> Urea-1,3-dicarboxylate + Ammonia (R12333, EC 3.5.1.131). Catalysed by 1-carboxybiuret hydrolase: C2L64_35110.
- Urea-1-carboxylate <=> CO2. Urea-1-carboxylate + H2O <=> 2 CO2 + 2 Ammonia (R00005, EC 3.5.1.54). Catalysed by allophanate hydrolase: atzF (C2L64_19375).
- D-Mannonate <=> 2-Dehydro-3-deoxy-D-gluconate. D-Mannonate <=> 2-Dehydro-3-deoxy-D-gluconate + H2O (R05606, EC 4.2.1.8). Catalysed by mannonate dehydratase: C2L64_08125, C2L64_30025, C2L64_49090.
- Ferulate <=> Feruloyl-CoA. Ferulate + CoA + ATP <=> Feruloyl-CoA + Products of ATP breakdown (R05744, EC 6.2.1.34). Catalysed by trans-feruloyl-CoA synthase: C2L64_47325.
- (4S,7R)-4-Isopropenyl-7-methyl-2-oxo-oxepanone <=> (3S)-6-Hydroxy-3-isopropenyl-heptanoate. (4S,7R)-4-Isopropenyl-7-methyl-2-oxo-oxepanone + H2O <=> (3S)-6-Hydroxy-3-isopropenyl-heptanoate (R06392, EC 3.1.1.83). Catalysed by epsilon-lactone hydrolase: C2L64_02020, C2L64_23595, C2L64_26355.
- 3,4,6-Trichlorocatechol <=> 2,3,5-Trichloro-cis,cis-muconate. 3,4,6-Trichlorocatechol + Oxygen <=> 2,3,5-Trichloro-cis,cis-muconate (R06833, EC 1.13.11.-). Catalysed by chlorocatechol 1,2-dioxygenase: C2L64_52615.
- 2,5-Dichloro-carboxymethylenebut-2-en-4-olide <=> 2,5-Dichloro-4-oxohex-2-enedioate. 2,5-Dichloro-carboxymethylenebut-2-en-4-olide + H2O <=> 2,5-Dichloro-4-oxohex-2-enedioate (R06835, EC 3.1.1.45). Catalysed by carboxymethylenebutenolidase: C2L64_00580, C2L64_18725, C2L64_18900, C2L64_31620, C2L64_35490, C2L64_52625.
- 2,5-Dichloro-4-oxohex-2-enedioate <=> 2-Chloro-3-oxoadipate. 2,5-Dichloro-4-oxohex-2-enedioate + 2 NADH + 2 H+ <=> 2-Chloro-3-oxoadipate + Hydrochloric acid + 2 NAD+ (R06848, EC 1.3.1.32). Catalysed by maleylacetate reductase: C2L64_24280, C2L64_28365, C2L64_40535, C2L64_49325, C2L64_52630.
- 3,6-Dichlorocatechol <=> 2,5-Dichloro-cis,cis-muconate. 3,6-Dichlorocatechol + Oxygen <=> 2,5-Dichloro-cis,cis-muconate (R05409, EC 1.13.11.-). Catalysed by chlorocatechol 1,2-dioxygenase: C2L64_52615.
- 4-Hydroxyphenacyl alcohol <=> 4-Hydroxybenzoate. 4-Hydroxyphenacyl alcohol + Oxygen <=> 4-Hydroxybenzoate + Formate (R01305, EC 1.13.11.41). Catalysed by 2,4'-dihydroxyacetophenone dioxygenase: C2L64_34175, C2L64_40800.
- 1-Methylnaphthalene <=> cis-1,2-Dihydroxy-1,2-dihydro-8-methylnaphthalene. 1-Methylnaphthalene + Oxygen + NADH + H+ <=> cis-1,2-Dihydroxy-1,2-dihydro-8-methylnaphthalene + NAD+ (R06909, EC 1.14.12.12). Catalysed by naphthalene 1,2-dioxygenase ferredoxin component: C2L64_35430.
- 1-Hydroxymethylnaphthalene <=> 1-Naphthaldehyde. 1-Hydroxymethylnaphthalene + NAD+ <=> 1-Naphthaldehyde + NADH + H+ (R06917, EC 1.1.1.1). Catalysed by S-(hydroxymethyl)glutathione dehydrogenase / alcohol dehydrogenase: C2L64_02675; alcohol dehydrogenase, propanol-preferring: C2L64_31080, C2L64_40325.
- (2-Naphthyl)methanol <=> 2-Naphthaldehyde. (2-Naphthyl)methanol + NAD+ <=> 2-Naphthaldehyde + NADH + H+ (R06927, EC 1.1.1.1). Catalysed by S-(hydroxymethyl)glutathione dehydrogenase / alcohol dehydrogenase: C2L64_02675; alcohol dehydrogenase, propanol-preferring: C2L64_31080, C2L64_40325.
- (2-Naphthyl)methanol <=> cis-1,2-Dihydroxy-1,2-dihydro-7-hydroxymethylnaphthalene. (2-Naphthyl)methanol + Oxygen + NADH + H+ <=> cis-1,2-Dihydroxy-1,2-dihydro-7-hydroxymethylnaphthalene + NAD+ (R06930, EC 1.14.12.12). Catalysed by naphthalene 1,2-dioxygenase ferredoxin component: C2L64_35430.
- 2-Methylnaphthalene <=> cis-1,2-Dihydroxy-1,2-dihydro-7-methylnaphthalene. 2-Methylnaphthalene + Oxygen + NADH + H+ <=> cis-1,2-Dihydroxy-1,2-dihydro-7-methylnaphthalene + NAD+ (R06937, EC 1.14.12.12). Catalysed by naphthalene 1,2-dioxygenase ferredoxin component: C2L64_35430.
- Phenylacetonitrile <=> 2-Phenylacetamide. Phenylacetonitrile + H2O <=> 2-Phenylacetamide (R07854, EC 4.2.1.84). Catalysed by nitrile hydratase subunit alpha: nthA; nitrile hydratase subunit beta: nthB.
- 2-Phenylacetamide <=> Phenylacetic acid. 2-Phenylacetamide + H2O <=> Phenylacetic acid + Ammonia (R02540, EC 3.5.1.4). Catalysed by amidase: C2L64_00575, C2L64_07315, C2L64_08350, C2L64_25815, C2L64_27960, C2L64_35120, C2L64_41640, C2L64_41670.
- Phenylacetonitrile <=> Phenylacetic acid. Phenylacetonitrile + 2 H2O <=> Phenylacetic acid + Ammonia (R07855, EC 3.5.5.1). Catalysed by nitrilase: C2L64_25980, C2L64_29890, C2L64_40025.
- (S)-Mandelate <=> alpha-Oxo-benzeneacetic acid. (S)-Mandelate + FMN <=> alpha-Oxo-benzeneacetic acid + Reduced FMN (R07664, EC 1.1.99.31). Catalysed by (S)-mandelate dehydrogenase: C2L64_43710.
- alpha-Oxo-benzeneacetic acid <=> Benzaldehyde. alpha-Oxo-benzeneacetic acid <=> Benzaldehyde + CO2 (R01764, EC 4.1.1.7). Catalysed by benzoylformate decarboxylase: C2L64_43715.
- Anthracene <=> Anthracene-cis-1,2-dihydrodiol. Anthracene + Oxygen + NADH + H+ <=> Anthracene-cis-1,2-dihydrodiol + NAD+ (R07704, EC 1.14.12.12). Catalysed by naphthalene 1,2-dioxygenase ferredoxin component: C2L64_35430.
- Nitrobenzene <=> Catechol. Nitrobenzene + Oxygen + NADH + H+ <=> Catechol + Nitrite + NAD+ (R07706, EC 1.14.12.23). Catalysed by naphthalene 1,2-dioxygenase ferredoxin component: C2L64_35430.
- Bromoxynil <=> 3,5-Dibromo-4-hydroxybenzamide. Bromoxynil + H2O <=> 3,5-Dibromo-4-hydroxybenzamide (R07780, EC 4.2.1.84). Catalysed by nitrile hydratase subunit alpha: nthA; nitrile hydratase subunit beta: nthB.
- Benzonitrile <=> Benzoate. Benzonitrile + 2 H2O <=> Benzoate + Ammonia (R05591, EC 3.5.5.1). Catalysed by nitrilase: C2L64_25980, C2L64_29890, C2L64_40025.
- Benzonitrile <=> Benzamide. Benzonitrile + H2O <=> Benzamide (R05596, EC 4.2.1.84). Catalysed by nitrile hydratase subunit alpha: nthA; nitrile hydratase subunit beta: nthB.
- Benzamide <=> Benzoate. Benzamide + H2O <=> Benzoate + Ammonia (R05590, EC 3.5.1.4). Catalysed by amidase: C2L64_00575, C2L64_07315, C2L64_08350, C2L64_25815, C2L64_27960, C2L64_35120, C2L64_41640, C2L64_41670.
- Trinitrotoluene <=> 4-Hydroxylamino-2,6-dinitrotoluene. Trinitrotoluene + 2 NADPH + 2 H+ <=> 4-Hydroxylamino-2,6-dinitrotoluene + 2 NADP+ + H2O (R08014, EC 1.-.-.-). Catalysed by N-ethylmaleimide reductase: C2L64_08200, C2L64_35525, C2L64_37250, C2L64_40565, C2L64_42555, C2L64_42785, C2L64_42805, C2L64_43125, C2L64_43650, C2L64_45590, C2L64_49140, C2L64_49180.
- Trinitrotoluene <=> 4-Hydroxylamino-2,6-dinitrotoluene. Trinitrotoluene + 2 NADH + 2 H+ <=> 4-Hydroxylamino-2,6-dinitrotoluene + 2 NAD+ + H2O (R08017, EC 1.-.-.-). Catalysed by N-ethylmaleimide reductase: C2L64_08200, C2L64_35525, C2L64_37250, C2L64_40565, C2L64_42555, C2L64_42785, C2L64_42805, C2L64_43125, C2L64_43650, C2L64_45590, C2L64_49140, C2L64_49180.
- Trinitrotoluene <=> 2-Hydroxylamino-4,6-dinitrotoluene. Trinitrotoluene + 2 NADH + 2 H+ <=> 2-Hydroxylamino-4,6-dinitrotoluene + 2 NAD+ + H2O (R08042, EC 1.-.-.-). Catalysed by N-ethylmaleimide reductase: C2L64_08200, C2L64_35525, C2L64_37250, C2L64_40565, C2L64_42555, C2L64_42785, C2L64_42805, C2L64_43125, C2L64_43650, C2L64_45590, C2L64_49140, C2L64_49180.
- Links (R)-(+)-Citronellal and Citronellate. (R)-(+)-Citronellal + NAD+ + H2O <=> Citronellate + NADH + H+ (R08087, EC 1.2.1.-). Catalysed by citronellol/citronellal dehydrogenase: C2L64_52245; citronellol/citronellal dehydrogenase: C2L64_29895.
- Links (S)-(-)-Citronellal and Citronellate. (S)-(-)-Citronellal + NAD+ + H2O <=> Citronellate + NADH + H+ (R08096, EC 1.2.1.-). Catalysed by citronellol/citronellal dehydrogenase: C2L64_52245; citronellol/citronellal dehydrogenase: C2L64_29895.
- 2-Fluorobenzoate <=> 2-Fluorocyclohexadiene-cis,cis-1,2-diol-1-carboxylate. 2-Fluorobenzoate + NADH + H+ + Oxygen <=> 2-Fluorocyclohexadiene-cis,cis-1,2-diol-1-carboxylate + NAD+ (R08100, EC 1.14.12.10). Catalysed by benzoate/toluate 1,2-dioxygenase subunit alpha: C2L64_29840, C2L64_48530; benzoate/toluate 1,2-dioxygenase subunit beta: benB; benzoate/toluate 1,2-dioxygenase reductase component: C2L64_29830, C2L64_45055, C2L64_49995.
- 2-Fluorobenzoate <=> 6-Fluorocyclohexadiene-cis,cis-1,2-diol-1-carboxylate. 2-Fluorobenzoate + NADH + H+ + Oxygen <=> 6-Fluorocyclohexadiene-cis,cis-1,2-diol-1-carboxylate + NAD+ (R08101, EC 1.14.12.10). Catalysed by benzoate/toluate 1,2-dioxygenase subunit alpha: C2L64_29840, C2L64_48530; benzoate/toluate 1,2-dioxygenase subunit beta: benB; benzoate/toluate 1,2-dioxygenase reductase component: C2L64_29830, C2L64_45055, C2L64_49995.
- 3-Fluorocatechol <=> 2-Fluoro-cis,cis-muconate. 3-Fluorocatechol + Oxygen <=> 2-Fluoro-cis,cis-muconate (R08114, EC 1.13.11.1). Catalysed by catechol 1,2-dioxygenase: catA.
- 5-Fluoromuconolactone <=> 2-Maleylacetate. 5-Fluoromuconolactone + H2O <=> 2-Maleylacetate + Hydrofluoric acid (R08120, EC 3.1.1.45). Catalysed by carboxymethylenebutenolidase: C2L64_00580, C2L64_18725, C2L64_18900, C2L64_31620, C2L64_35490, C2L64_52625.
- 4-Fluorocatechol <=> 3-Fluoro-cis,cis-muconate. 4-Fluorocatechol + Oxygen <=> 3-Fluoro-cis,cis-muconate (R08115, EC 1.13.11.1). Catalysed by catechol 1,2-dioxygenase: catA.
- 3-Fluoro-cis,cis-muconate <=> 4-Fluoromuconolactone (R08116, EC 5.5.1.1). Catalysed by muconate cycloisomerase: C2L64_19095, C2L64_29855, C2L64_52620.
- 4-Fluoromuconolactone <=> 2-Maleylacetate. 4-Fluoromuconolactone + H2O <=> 2-Maleylacetate + Hydrofluoric acid (R08121, EC 3.1.1.45). Catalysed by carboxymethylenebutenolidase: C2L64_00580, C2L64_18725, C2L64_18900, C2L64_31620, C2L64_35490, C2L64_52625.
- 3-Fluorobenzoate <=> 3-Fluorocyclohexadiene-cis,cis-1,2-diol-1-carboxylate. 3-Fluorobenzoate + NADH + Oxygen + H+ <=> 3-Fluorocyclohexadiene-cis,cis-1,2-diol-1-carboxylate + NAD+ (R08108, EC 1.14.12.10). Catalysed by benzoate/toluate 1,2-dioxygenase subunit alpha: C2L64_29840, C2L64_48530; benzoate/toluate 1,2-dioxygenase subunit beta: benB; benzoate/toluate 1,2-dioxygenase reductase component: C2L64_29830, C2L64_45055, C2L64_49995.
- 3-Fluorocyclohexadiene-cis,cis-1,2-diol-1-carboxylate <=> 3-Fluorocatechol. 3-Fluorocyclohexadiene-cis,cis-1,2-diol-1-carboxylate + NAD+ <=> 3-Fluorocatechol + NADH + CO2 + H+ (R08111, EC 1.3.1.25). Catalysed by dihydroxycyclohexadiene carboxylate dehydrogenase: benD.
- 3-Fluorobenzoate <=> 5-Fluorocyclohexadiene-cis,cis-1,2-diol-1-carboxylate. 3-Fluorobenzoate + NADH + H+ + Oxygen <=> 5-Fluorocyclohexadiene-cis,cis-1,2-diol-1-carboxylate + NAD+ (R08109, EC 1.14.12.10). Catalysed by benzoate/toluate 1,2-dioxygenase subunit alpha: C2L64_29840, C2L64_48530; benzoate/toluate 1,2-dioxygenase subunit beta: benB; benzoate/toluate 1,2-dioxygenase reductase component: C2L64_29830, C2L64_45055, C2L64_49995.
- 5-Fluorocyclohexadiene-cis,cis-1,2-diol-1-carboxylate <=> 4-Fluorocatechol. 5-Fluorocyclohexadiene-cis,cis-1,2-diol-1-carboxylate + NAD+ <=> 4-Fluorocatechol + NADH + CO2 + H+ (R08112, EC 1.3.1.25). Catalysed by dihydroxycyclohexadiene carboxylate dehydrogenase: benD.
- 4-Fluorobenzoate <=> 4-Fluorocyclohexadiene-cis,cis-1,2-diol-1-carboxylate. 4-Fluorobenzoate + NADH + H+ + Oxygen <=> 4-Fluorocyclohexadiene-cis,cis-1,2-diol-1-carboxylate + NAD+ (R08110, EC 1.14.12.10). Catalysed by benzoate/toluate 1,2-dioxygenase subunit alpha: C2L64_29840, C2L64_48530; benzoate/toluate 1,2-dioxygenase subunit beta: benB; benzoate/toluate 1,2-dioxygenase reductase component: C2L64_29830, C2L64_45055, C2L64_49995.
- 4-Fluorocyclohexadiene-cis,cis-1,2-diol-1-carboxylate <=> 4-Fluorocatechol. 4-Fluorocyclohexadiene-cis,cis-1,2-diol-1-carboxylate + NAD+ <=> 4-Fluorocatechol + NADH + CO2 + H+ (R08113, EC 1.3.1.25). Catalysed by dihydroxycyclohexadiene carboxylate dehydrogenase: benD.
- L-Fucose <=> L-Fucono-1,5-lactone. L-Fucose + NAD+ <=> L-Fucono-1,5-lactone + NADH + H+ (R08926, EC 1.1.1.122). Catalysed by D-threo-aldose 1-dehydrogenase: C2L64_20775, C2L64_32260, C2L64_35860.
- L-Fucono-1,5-lactone <=> L-Fuconate. L-Fucono-1,5-lactone + H2O <=> L-Fuconate (R10689, EC 3.1.1.120). Catalysed by L-fucono-1,5-lactonase: C2L64_32255.
- L-Fuconate <=> 2-Dehydro-3-deoxy-L-fuconate. L-Fuconate <=> 2-Dehydro-3-deoxy-L-fuconate + H2O (R03688, EC 4.2.1.68). Catalysed by L-fuconate dehydratase: C2L64_43165.
- 2-Dehydro-3-deoxy-L-fuconate <=> 2,4-Diketo-3-deoxy-L-fuconate. 2-Dehydro-3-deoxy-L-fuconate + NAD+ <=> 2,4-Diketo-3-deoxy-L-fuconate + NADH + H+ (R10690, EC 1.1.1.434). Catalysed by 2-dehydro-3-deoxy-L-fuconate 4-dehydrogenase: C2L64_32250.
- Tetrachlorocatechol <=> Tetrachloro-cis,cis-muconate. Tetrachlorocatechol + Oxygen <=> Tetrachloro-cis,cis-muconate (R09134, EC 1.13.11.1). Catalysed by catechol 1,2-dioxygenase: catA.
- 2,3,5-Trichlorodienelactone <=> 2,3,5-Trichloromaleylacetate. 2,3,5-Trichlorodienelactone + H2O <=> 2,3,5-Trichloromaleylacetate (R09136, EC 3.1.1.45). Catalysed by carboxymethylenebutenolidase: C2L64_00580, C2L64_18725, C2L64_18900, C2L64_31620, C2L64_35490, C2L64_52625.
- 2,3,5-Trichloromaleylacetate <=> 2,4-Dichloro-3-oxoadipate. 2,3,5-Trichloromaleylacetate + 2 NADH + 2 H+ <=> 2,4-Dichloro-3-oxoadipate + 2 NAD+ + Hydrochloric acid (R09137, EC 1.3.1.32). Catalysed by maleylacetate reductase: C2L64_24280, C2L64_28365, C2L64_40535, C2L64_49325, C2L64_52630.
- 2,3,5-Trichloromaleylacetate <=> 2,4-Dichloro-3-oxoadipate. 2,3,5-Trichloromaleylacetate + 2 NADPH + 2 H+ <=> 2,4-Dichloro-3-oxoadipate + 2 NADP+ + Hydrochloric acid (R09138, EC 1.3.1.32). Catalysed by maleylacetate reductase: C2L64_24280, C2L64_28365, C2L64_40535, C2L64_49325, C2L64_52630.
- Benzo[a]pyrene <=> Benzo[a]pyrene-cis-9,10-dihydrodiol. Benzo[a]pyrene + Oxygen + NADH + H+ <=> Benzo[a]pyrene-cis-9,10-dihydrodiol + NAD+ (R09159, EC 1.14.12.12). Catalysed by naphthalene 1,2-dioxygenase ferredoxin component: C2L64_35430.
- 3-Chloro-2-methyldienelactone <=> 3-Chloro-2-methylmaleylacetate. 3-Chloro-2-methyldienelactone + H2O <=> 3-Chloro-2-methylmaleylacetate (R09220, EC 3.1.1.45). Catalysed by carboxymethylenebutenolidase: C2L64_00580, C2L64_18725, C2L64_18900, C2L64_31620, C2L64_35490, C2L64_52625.
- 2-Chloro-5-methyl-cis-dienelactone <=> 2-Chloro-5-methylmaleylacetate. 2-Chloro-5-methyl-cis-dienelactone + H2O <=> 2-Chloro-5-methylmaleylacetate (R09222, EC 3.1.1.45). Catalysed by carboxymethylenebutenolidase: C2L64_00580, C2L64_18725, C2L64_18900, C2L64_31620, C2L64_35490, C2L64_52625.
- 2-Chloro-5-methylmaleylacetate <=> 5-Methylmaleylacetate. 2-Chloro-5-methylmaleylacetate + NADH + H+ <=> 5-Methylmaleylacetate + NAD+ + Hydrochloric acid (R09223, EC 1.3.1.32). Catalysed by maleylacetate reductase: C2L64_24280, C2L64_28365, C2L64_40535, C2L64_49325, C2L64_52630.
- 5-Methylmaleylacetate <=> 2-Methyl-3-oxoadipate. 5-Methylmaleylacetate + NADH + H+ <=> 2-Methyl-3-oxoadipate + NAD+ (R09224, EC 1.3.1.32). Catalysed by maleylacetate reductase: C2L64_24280, C2L64_28365, C2L64_40535, C2L64_49325, C2L64_52630.
- 2,4-Dinitrotoluene <=> 4-Methyl-5-nitrocatechol. 2,4-Dinitrotoluene + NADH + Oxygen + H+ <=> 4-Methyl-5-nitrocatechol + NAD+ + Nitrite (R09233, EC 1.14.12.24). Catalysed by naphthalene 1,2-dioxygenase ferredoxin component: C2L64_35430.
- Gallate <=> (1E)-4-Oxobut-1-ene-1,2,4-tricarboxylate. Gallate + Oxygen <=> (1E)-4-Oxobut-1-ene-1,2,4-tricarboxylate (R09565, EC 1.13.11.57). Catalysed by gallate dioxygenase: C2L64_29345.
- Ethanol <=> Acetaldehyde. Ethanol + Ubiquinone <=> Acetaldehyde + Ubiquinol (R09479, EC 1.1.5.5). Catalysed by alcohol dehydrogenase (quinone), cytochrome c subunit: C2L64_26685, C2L64_45745.
- 1D-chiro-Inositol <=> 1-Keto-D-chiro-inositol. 1D-chiro-Inositol + NAD+ <=> 1-Keto-D-chiro-inositol + NADH + H+ (R09951, EC 1.1.1.369). Catalysed by myo-inositol 2-dehydrogenase / D-chiro-inositol 1-dehydrogenase: iolG, C2L64_05145.
- scyllo-Inositol <=> 2,4,6/3,5-Pentahydroxycyclohexanone. scyllo-Inositol + NADP+ <=> 2,4,6/3,5-Pentahydroxycyclohexanone + NADPH + H+ (R09954, EC 1.1.1.-). Catalysed by scyllo-inositol 2-dehydrogenase (NADP+): C2L64_09840.
- Links beta-Citronellol and (R)-(+)-Citronellal. beta-Citronellol + NAD+ <=> (R)-(+)-Citronellal + NADH + H+ (R10125, EC 1.1.1.-). Catalysed by citronellol/citronellal dehydrogenase: C2L64_52245; citronellol/citronellal dehydrogenase: C2L64_29895.
- Links (-)-Citronellol and (S)-(-)-Citronellal. (-)-Citronellol + NAD+ <=> (S)-(-)-Citronellal + NADH + H+ (R10126, EC 1.1.1.-). Catalysed by citronellol/citronellal dehydrogenase: C2L64_52245; citronellol/citronellal dehydrogenase: C2L64_29895.
- Methanesulfonic acid <=> Sulfite. Methanesulfonic acid + Reduced FMN + Oxygen <=> FMN + Sulfite + H2O + Formaldehyde (R10206, EC 1.14.14.34, 1.14.14.5). Catalysed by FMN reductase: C2L64_22505, msuE (C2L64_48990); alkanesulfonate monooxygenase: ssuD (C2L64_09750), C2L64_37885, ssuD (C2L64_38845).
- Furfural <=> 2-Furoate. Furfural + H2O + Oxygen <=> 2-Furoate + Hydrogen peroxide (R10212). Catalysed by 5-(hydroxymethyl)furfural/furfural oxidase: C2L64_36945, C2L64_39405.
- 2-Furoate <=> 2-Furoyl-CoA. ATP + 2-Furoate + CoA <=> AMP + Diphosphate + 2-Furoyl-CoA (R02986, EC 6.2.1.31). Catalysed by 2-furoate---CoA ligase: C2L64_39395.
- 2-Furoyl-CoA <=> S-(5-Hydroxy-2-furoyl)-CoA. 2-Furoyl-CoA + Acceptor + H2O <=> S-(5-Hydroxy-2-furoyl)-CoA + Reduced acceptor (R02987, EC 1.3.99.8). Catalysed by 2-furoyl-CoA dehydrogenase large subunit: C2L64_39380; 2-furoyl-CoA dehydrogenase FAD binding subunit: C2L64_39385; 2-furoyl-CoA dehydrogenase 2Fe-2S iron sulfur subunit: C2L64_39390.
- 2-Oxoglutaryl-CoA <=> 2-Oxoglutarate. 2-Oxoglutaryl-CoA + H2O <=> 2-Oxoglutarate + CoA (R10210). Catalysed by 2-oxoglutaroyl-CoA hydrolase: C2L64_39400.
- D-Glucosaminate-6-phosphate <=> 2-Dehydro-3-deoxy-6-phospho-D-gluconate. D-Glucosaminate-6-phosphate <=> 2-Dehydro-3-deoxy-6-phospho-D-gluconate + Ammonia (R10408, EC 4.3.1.29). Catalysed by D-glucosaminate-6-phosphate ammonia-lyase: C2L64_38750.
- L-Rhamnose <=> L-Rhamnono-1,4-lactone. L-Rhamnose + NADP+ <=> L-Rhamnono-1,4-lactone + NADPH + H+ (R10788, EC 1.1.1.377, 1.1.1.378). Catalysed by L-rhamnose 1-dehydrogenase: C2L64_22530.
- 5-Hydroxymethyl-2-furaldehyde <=> 2,5-Furandicarboxylate. 5-Hydroxymethyl-2-furaldehyde + 3 Oxygen + 2 H2O <=> 2,5-Furandicarboxylate + 3 Hydrogen peroxide (R10858, EC 1.1.3.47). Catalysed by 5-(hydroxymethyl)furfural/furfural oxidase: C2L64_36945, C2L64_39405.
- 2,5-Furandicarboxylate <=> 2-Furoate. 2,5-Furandicarboxylate <=> 2-Furoate + CO2 (R10213). Catalysed by 2,5-furandicarboxylate decarboxylase 1: C2L64_39370; 2,5-furandicarboxylate decarboxylase 2: C2L64_39375.
- L-Rhamnose <=> L-Rhamnono-1,4-lactone. L-Rhamnose + NAD+ <=> L-Rhamnono-1,4-lactone + NADH + H+ (R10995, EC 1.1.1.378). Catalysed by L-rhamnose 1-dehydrogenase: C2L64_22530.
- 2,4-Dimethylphenol <=> 4-Hydroxy-3-methylbenzaldehyde. 2,4-Dimethylphenol + 4 Oxidized azurin + H2O <=> 4-Hydroxy-3-methylbenzaldehyde + 4 Reduced azurin + 4 H+ (R11194, EC 1.17.9.1). Catalysed by 4-cresol dehydrogenase (hydroxylating) flavoprotein subunit: C2L64_09975.
- Resorcinol <=> Benzene-1,2,4-triol. Resorcinol + FADH2 + Oxygen <=> Benzene-1,2,4-triol + FAD + H2O (R11348, EC 1.14.14.27). Catalysed by resorcinol 4-hydroxylase (FADH2): C2L64_23505.
- Oxamate <=> Ammonia + Oxalate. Oxamate + H2O <=> Oxalate + Ammonia (R11617, EC 3.5.1.126). Catalysed by oxamate amidohydrolase: C2L64_08245.
- 3,24-Dioxocholest-4-en-26-oyl-CoA <=> 3-Oxochol-4-en-24-oyl-CoA. 3,24-Dioxocholest-4-en-26-oyl-CoA + CoA <=> 3-Oxochol-4-en-24-oyl-CoA + Propanoyl-CoA (R13467, EC 2.3.1.16). Catalysed by acetyl-CoA acyltransferase: C2L64_02170.
- 3,22-Dioxochol-4-en-24-oyl-CoA <=> 3-Oxopregnene-20-carboxyl-CoA. 3,22-Dioxochol-4-en-24-oyl-CoA + CoA <=> 3-Oxopregnene-20-carboxyl-CoA + Acetyl-CoA (R13471, EC 2.3.1.16). Catalysed by acetyl-CoA acyltransferase: C2L64_02170.
- 3-[(3aS,4S,5R,7aS)-5-Hydroxy-7a-methyl-1-oxooctahydro-1H-inden-4-yl]-3-oxopropanoyl-CoA <=> (3aS,4S,5R,7aS)-5-Hydroxy-7a-methyl-1-oxooctahydro-1H-indene-4-carboxyl-CoA + Acetyl-CoA. 3-[(3aS,4S,5R,7aS)-5-Hydroxy-7a-methyl-1-oxooctahydro-1H-inden-4-yl]-3-oxopropanoyl-CoA + CoA <=> (3aS,4S,5R,7aS)-5-Hydroxy-7a-methyl-1-oxooctahydro-1H-indene-4-carboxyl-CoA + Acetyl-CoA (R13479, EC 2.3.1.16). Catalysed by acetyl-CoA acyltransferase: C2L64_02170.
- 9-Carboxy-6-methyl-3,7-dioxononanoyl-CoA <=> 7-Carboxy-4-methyl-5-oxoheptanoyl-CoA. 9-Carboxy-6-methyl-3,7-dioxononanoyl-CoA + CoA <=> 7-Carboxy-4-methyl-5-oxoheptanoyl-CoA + Acetyl-CoA (R13483, EC 2.3.1.16). Catalysed by acetyl-CoA acyltransferase: C2L64_02170.
- Guanidine <=> Carboxyguanidine. ATP + Guanidine + HCO3- <=> ADP + Orthophosphate + Carboxyguanidine (R13626, EC 6.3.4.26). Catalysed by urea/guanidine carboxylase: uca (C2L64_19380).

## Other genes on the map
- C2L64_40820: 5-dehydro-4-deoxy-D-glucuronate isomerase [K01815; EC 5.3.1.17]
- C2L64_22100: ribose ABC transporter [K02431; EC 5.1.3.29]
- fdx (C2L64_05950): ISC system 2Fe-2S type ferredoxin [K04755]
- C2L64_29315: ferredoxin [K04755]
- C2L64_30140: (2Fe-2S)-binding protein [K04755]
- C2L64_30310: VWA domain-containing protein [K16257]
- C2L64_30315: MxaK protein [K16258]
- C2L64_30320: VWA domain-containing protein [K16259]
- sfnG (C2L64_48985): dimethyl sulfone monooxygenase SfnG [K17228; EC 1.14.14.35]
- C2L64_47315: p-hydroxycinnamoyl CoA hydratase/lyase [K18383; EC 4.1.2.61]
- C2L64_08435: 3-keto-5-aminohexanoate cleavage protein [K27848; EC 2.3.1.318]

## Modules complete in this genome
- Pentose phosphate pathway (Pentose phosphate cycle) (M00004)
- Pentose phosphate pathway, oxidative phase, glucose-6P => ribulose-5P (M00006)
- Pentose phosphate pathway, non-oxidative phase, fructose-6P => ribose-5P (M00007)
- Entner-Doudoroff pathway, glucose-6P => glyceraldehyde-3P + pyruvate (M00008)
- Assimilatory sulfate reduction, sulfate => H2S (M00176)
- Homoprotocatechuate degradation, homoprotocatechuate => 2-oxohept-3-enedioate (M00533)
- Dissimilatory nitrate reduction, nitrate => ammonia (M00530)
- Benzoate degradation, benzoate => catechol / methylbenzoate => methylcatechol (M00551)
- Anthranilate degradation, anthranilate => catechol (M00637)
- Catechol ortho-cleavage, catechol => 3-oxoadipate (M00568)
- Phosphate acetyltransferase-acetate kinase pathway, acetyl-CoA => acetate (M00579)
- CAM (Crassulacean acid metabolism), dark (M00168)
- Phthalate degradation, phthalate => protocatechuate (M00623)
- Reductive pentose phosphate cycle (Calvin cycle) (M00165)
- Methylcitrate cycle (M00982)
